NP_bin_2_pep (JianfengLiu1/Biohydrogen_GEMs_iMeta): Cysteine Metabolism
Organism: an organism or community that the file does not name
3 reactions and 6 genes.
The model file names no subsystems; reactions are grouped by the subsystem or pathway that their identifiers have in BiGG, VMH, KEGG or MetaCyc, so a group may be only a fragment of its pathway.

1. Alanyl aminopeptidase (cys-gly), EC 3.4.11.1, 3.4.11.2, 3.4.11.23, 3.4.13.-, 3.4.13.18
   Cys Gly + H2O → L-Cysteine + Glycine  (cytosol)
   Genes: NP_bin_2_GM000218 or NP_bin_2_GM001047

2. Cysteine Desulfhydrase, EC 4.4.1.1, 4.4.1.28, 4.4.1.8
   L-Cysteine + H2O → Hydrogen sulfide + Ammonium + Pyruvate  (cytosol)
   Genes: NP_bin_2_GM000081 or NP_bin_2_GM000415 or NP_bin_2_GM000454

3. 3',5'-bisphosphate nucleotidase, EC 3.1.3.7, 3.1.3.97
   H2O + Adenosine 3',5'-bisphosphate → AMP + Phosphate  (cytosol)
   Genes: NP_bin_2_GM001066

Genes: NP_bin_2_GM000218, NP_bin_2_GM001047, NP_bin_2_GM001066, NP_bin_2_GM000081, NP_bin_2_GM000415, NP_bin_2_GM000454